GCA_051201525.1 (dienerlab/2026_strain_course): L-leucine degradation V (oxidative Stickland reaction)
Organism: an organism or community that the file does not name
3 reactions and 1 gene.

reaction | equation | compartment | EC | gene rule | PMID
rxn00806_c0: L-Leucine:2-oxoglutarate aminotransferase | 2-Oxoglutarate + L-Leucine ⇌ L-Glutamate + 4MOP | cytosol | 2.6.1.42 | CP170812_1_192 | -
rxn00903_c0: L-Valine:2-oxoglutarate aminotransferase | 2-Oxoglutarate + L-Valine ⇌ L-Glutamate + 3-Methyl-2-oxobutanoate | cytosol | 2.6.1.42 | CP170812_1_192 | -
rxn01575_c0: L-Isoleucine:2-oxoglutarate aminotransferase | 2-Oxoglutarate + L-Isoleucine ⇌ L-Glutamate + 3MOP | cytosol | 2.6.1.42 | CP170812_1_192 | -